One subsystem of Latilactobacillus_sakei_ELA214065__testmultiplegenomes_RAST_fbamodel_SEED_model (TheMEMOLab/SalmonMicrobialGenomeAtlas_SMGA), a genome-scale metabolic model of Latilactobacillus sakei: 5 reactions and 4 genes.
The model file names no subsystems; reactions are grouped by the subsystem or pathway that their identifiers have in BiGG, VMH, KEGG or MetaCyc, so a group may be only a fragment of its pathway.

1. alpha,alpha-Trehalose:orthophosphate beta-D-glucosyltransferase, EC 2.4.1.64
   Phosphate + TRHL <-> D-Glucose + beta-D-Glucose 1-phosphate  (cytosol_0)
   Genes: Latilactobacillus_sakei_ELA214065__testmultiplegenomes.RAST.CDS.1842

2. Maltose phosphate 1 beta D glucosyltransferase, EC 2.4.1.8
   Phosphate + Maltose <-> D-Glucose + beta-D-Glucose 1-phosphate  (cytosol_0)
   Genes: Latilactobacillus_sakei_ELA214065__testmultiplegenomes.RAST.CDS.1842

3. alpha,alpha-Trehalose-6-phosphate phosphoglucohydrolase, EC 3.2.1.122, 3.2.1.93
   H2O + Trehalose 6-phosphate <-> D-Glucose + D-glucose-6-phosphate  (cytosol_0)
   Genes: Latilactobacillus_sakei_ELA214065__testmultiplegenomes.RAST.CDS.1211

4. beta-D-Glucose 1-phosphate 1,6-phosphomutase, EC 5.4.2.6
   beta-D-Glucose 1-phosphate <-> beta-D-Glucose 6-phosphate  (cytosol_0)
   Genes: Latilactobacillus_sakei_ELA214065__testmultiplegenomes.RAST.CDS.1840

5. cellobiose glucohydrolase, EC 3.2.1.21, 3.2.1.74
   H2O + CELB -> 2 D-Glucose  (cytosol_0)
   Genes: Latilactobacillus_sakei_ELA214065__testmultiplegenomes.RAST.CDS.1184

Subsystem: Starch and sucrose metabolism